Pathway: Oxidative phosphorylation - Enterobacter hormaechei subsp. hoffmannii ECR091
KEGG pathway eclc00190
Organism: Enterobacter hormaechei subsp. hoffmannii ECR091 (Prokaryotes > Bacteria > Enterobacteria > Enterobacter)
Derived from the reference map by orthology, which does not show that the pathway is active here.
Class: Metabolism > Energy metabolism

[Reactions]
* Succinate + Quinone => Fumarate + Hydroquinone. Quinone + Succinate <=> Hydroquinone + Fumarate (R02164, EC 1.3.5.1). Catalysed by succinate dehydrogenase flavoprotein subunit: sdhA (ECR091_06370); succinate dehydrogenase iron-sulfur subunit: sdhB (ECR091_06375); succinate dehydrogenase cytochrome b subunit: sdhC (ECR091_06360); succinate dehydrogenase membrane anchor subunit: sdhD (ECR091_06365); succinate dehydrogenase flavoprotein subunit: ECR091_02175; succinate dehydrogenase iron-sulfur subunit: ECR091_02170; succinate dehydrogenase subunit C: ECR091_02165; succinate dehydrogenase subunit D: ECR091_02160.
* Ubiquinone + NADH + H+ => Ubiquinol + NAD+. Ubiquinone + NADH + H+ + 4 H+ <=> Ubiquinol + NAD+ + 4 H+ (R11945, EC 7.1.1.2). Catalysed by NADH-quinone oxidoreductase subunit B: ECR091_14980; NADH-quinone oxidoreductase subunit E: ECR091_14970; NADH-quinone oxidoreductase subunit F: ECR091_14965; NADH-quinone oxidoreductase subunit G: ECR091_14960; NADH-quinone oxidoreductase subunit H: ECR091_14955; NADH-quinone oxidoreductase subunit I: ECR091_14950; NADH-quinone oxidoreductase subunit J: ECR091_14945; NADH-quinone oxidoreductase subunit K: ECR091_14940; NADH-quinone oxidoreductase subunit L: ECR091_14935; NADH-quinone oxidoreductase subunit M: ECR091_14930; NADH-quinone oxidoreductase subunit N: ECR091_14925; NADH-quinone oxidoreductase subunit C/D: ECR091_14975.

[Other genes on the map]
* ECR091_14985: NADH:ubiquinone oxidoreductase subunit
* ECR091_08300: NADH dehydrogenase [K03885; EC 1.6.5.9]
* ECR091_10935: pyridine nucleotide-disulfide oxidoreductase [K03885; EC 1.6.5.9]
* ECR091_04955: protoheme IX farnesyltransferase [K02257; EC 2.5.1.141]
* ECR091_04960: cytochrome o ubiquinol oxidase subunit IV [K02300]
* ECR091_04965: cytochrome o ubiquinol oxidase subunit III [K02299]
* ECR091_04970: cytochrome o ubiquinol oxidase subunit I [K02298; EC 7.1.1.3]
* ECR091_04975: cytochrome o ubiquinol oxidase subunit II [K02297; EC 7.1.1.3]
* ECR091_06415: cytochrome d terminal oxidase subunit 1 [K00425; EC 7.1.1.7]
* ECR091_11230: cytochrome
* ubiquinol: oxidase subunit I [K00425; EC 7.1.1.7]
* ECR091_17455: cytochrome
* ECR091_06420: cytochrome d ubiquinol oxidase subunit 2 [K00426; EC 7.1.1.7]
* ECR091_11235: ubiquinol oxidase subunit II [K00426; EC 7.1.1.7]
* ECR091_17460: ubiquinol oxidase subunit II [K00426; EC 7.1.1.7]
* ECR091_00110: ATP F0F1 synthase subunit alpha [K02111; EC 7.1.2.2, 7.2.2.1]
* ECR091_00120: ATP synthase F0F1 subunit beta [K02112; EC 7.1.2.2, 7.2.2.1]
* ECR091_00115: ATP F0F1 synthase subunit gamma [K02115]
* ECR091_00105: ATP F0F1 synthase subunit delta [K02113]
* atpC (ECR091_00125): ATP synthase F0F1 subunit epsilon [K02114]
* ECR091_00090: ATP synthase F0F1 subunit
* ECR091_00100: ATP F0F1 synthase subunit
* ECR091_00095: ATP F0F1 synthase subunit

[Modules complete in this genome]
* Fumarate reductase, prokaryotes (M00150)
* NADH:quinone oxidoreductase, prokaryotes (M00144)
* Succinate dehydrogenase, prokaryotes (M00149)
* Cytochrome o ubiquinol oxidase (M00417)
* F-type ATPase, prokaryotes and chloroplasts (M00157)
